One subsystem of GCA_030296915.1 (dienerlab/2026_strain_course), a genome-scale metabolic model of an organism or community that the file does not name: 7 reactions and 2 genes.

reaction | equation | compartment | EC | gene rule | PMID
pyruvate:pyruvate acetaldehydetransferase (decarboxylating) | H+ + 2 Pyruvate → CO2 + ALCTT | cytosol | 2.2.1.6 | AP028031_1_1594 or AP028031_1_1645 | -
2-Acetolactate pyruvate-lyase (carboxylating) | ALCTT + TPP ⇌ Pyruvate + 2-Hydroxyethyl-ThPP | cytosol | 2.2.1.6 | AP028031_1_1594 or AP028031_1_1645 | -
pyruvate:thiamin diphosphate acetaldehydetransferase (decarboxylating) | H+ + Pyruvate + TPP → CO2 + 2-Hydroxyethyl-ThPP | cytosol | 2.2.1.6 | AP028031_1_1594 or AP028031_1_1645 | -
(S)-2-Aceto-2-hydroxybutanoate pyruvate-lyase (carboxylating) | 2-Hydroxyethyl-ThPP + 2-Oxobutyrate ⇌ TPP + 2-Aceto-2-hydroxybutanoate | cytosol | 2.2.1.6 | AP028031_1_1594 or AP028031_1_1645 | -
(S)-2-Acetolactate pyruvate-lyase (carboxylating) | TPP + (2S)-2-hydroxy-2-methyl-3-oxobutanoate ⇌ Pyruvate + 2-Hydroxyethyl-ThPP | cytosol | 2.2.1.6 | AP028031_1_1594 or AP028031_1_1645 | -
pyruvate:2-oxobutanoate acetaldehydetransferase (decarboxylating) | H+ + Pyruvate + 2-Oxobutyrate → CO2 + 2-Aceto-2-hydroxybutanoate | cytosol | 2.2.1.6 | AP028031_1_1594 or AP028031_1_1645 | -
pyruvate:pyruvate acetaldehydetransferase (decarboxylating) | H+ + 2 Pyruvate → CO2 + (2S)-2-hydroxy-2-methyl-3-oxobutanoate | cytosol | 2.2.1.6 | AP028031_1_1594 or AP028031_1_1645 | -

Subsystem: pyruvate fermentation to (R)-acetoin II